A KEGG organism pathway
Organism: Geobacillus sp. JS12 (Prokaryotes > Bacteria > Bacilli > Geobacillus)
The steps and any description are KEGG's general ones. This genome's genes are matched to them by orthology.

Reaction sequence 1:
Step 1: alpha-D-Glucose => alpha-D-Glucose 6-phosphate. ATP + alpha-D-Glucose <=> ADP + alpha-D-Glucose 6-phosphate (R01786, EC 2.7.1.2). Catalysed by glucokinase: A0V43_10110.
Step 2: alpha-D-Glucose 6-phosphate <=> D-Fructose 6-phosphate (R13199, EC 5.3.1.9). Catalysed by glucose-6-phosphate isomerase: A0V43_12540.
Step 3: D-Fructose 6-phosphate => D-Fructose 1,6-bisphosphate. ATP + D-Fructose 6-phosphate <=> ADP + D-Fructose 1,6-bisphosphate (R00756, EC 2.7.1.11). Catalysed by 6-phosphofructokinase 1: A0V43_11635.
Step 4: D-Fructose 1,6-bisphosphate <=> Glycerone phosphate + D-Glyceraldehyde 3-phosphate (R01068, EC 4.1.2.13). Catalysed by fructose-bisphosphate aldolase, class II: A0V43_06985, A0V43_14610.
Step 5: Glycerone phosphate <=> D-Glyceraldehyde 3-phosphate. D-Glyceraldehyde 3-phosphate <=> Glycerone phosphate (R01015, EC 5.3.1.1). Catalysed by triosephosphate isomerase (TIM): tpiA (A0V43_13115).
Step 6: D-Glyceraldehyde 3-phosphate <=> 3-Phospho-D-glyceroyl phosphate. D-Glyceraldehyde 3-phosphate + Orthophosphate + NAD+ <=> 3-Phospho-D-glyceroyl phosphate + NADH + H+ (R01061, EC 1.2.1.12, 1.2.1.59). Catalysed by glyceraldehyde 3-phosphate dehydrogenase (phosphorylating): A0V43_13125; glyceraldehyde-3-phosphate dehydrogenase (NAD(P)+) (phosphorylating): A0V43_11565. Alternatively: D-Glyceraldehyde 3-phosphate + Orthophosphate + NADP+ <=> 3-Phospho-D-glyceroyl phosphate + NADPH + H+ (R01063, EC 1.2.1.59). Catalysed by glyceraldehyde-3-phosphate dehydrogenase (NAD(P)+) (phosphorylating): A0V43_11565.
Step 7: 3-Phospho-D-glyceroyl phosphate <=> 3-Phospho-D-glycerate. ATP + 3-Phospho-D-glycerate <=> ADP + 3-Phospho-D-glyceroyl phosphate (R01512, EC 2.7.2.3). Catalysed by phosphoglycerate kinase: pgk (A0V43_13120).
Step 8: 3-Phospho-D-glycerate <=> 2-Phospho-D-glycerate. 2-Phospho-D-glycerate <=> 3-Phospho-D-glycerate (R01518, EC 5.4.2.12). Catalysed by 2,3-bisphosphoglycerate-independent phosphoglycerate mutase: A0V43_13110.
Step 9: 2-Phospho-D-glycerate <=> Phosphoenolpyruvate. 2-Phospho-D-glycerate <=> Phosphoenolpyruvate + H2O (R00658, EC 4.2.1.11). Catalysed by enolase 1/2/3: eno (A0V43_13105).
Step 10: Phosphoenolpyruvate => Pyruvate. ATP + Pyruvate <=> ADP + Phosphoenolpyruvate (R00200, EC 2.7.1.40). Catalysed by pyruvate kinase: A0V43_11630, A0V43_12970.

Reaction sequence 2:
Step 1: Oxaloacetate => Phosphoenolpyruvate. ATP + Oxaloacetate <=> ADP + Phosphoenolpyruvate + CO2 (R00341, EC 4.1.1.49). Catalysed by phosphoenolpyruvate carboxykinase (ATP): A0V43_12150.
Step 2: Phosphoenolpyruvate <=> 2-Phospho-D-glycerate. Reaction R00658 (eno), as in step 9 of reaction sequence 1.
Step 3: 2-Phospho-D-glycerate <=> 3-Phospho-D-glycerate. Reaction R01518 (A0V43_13110), as in step 8 of reaction sequence 1.
Step 4: 3-Phospho-D-glycerate <=> 3-Phospho-D-glyceroyl phosphate. Reaction R01512 (pgk), as in step 7 of reaction sequence 1.
Step 5: 3-Phospho-D-glyceroyl phosphate <=> D-Glyceraldehyde 3-phosphate. Reaction R01061 (A0V43_13125, A0V43_11565), as in step 6 of reaction sequence 1. Alternatively: Reaction R01063 (A0V43_11565), as in step 6 of reaction sequence 1.
Step 6: D-Glyceraldehyde 3-phosphate <=> Glycerone phosphate. Reaction R01015 (tpiA), as in step 5 of reaction sequence 1.
Step 7: Glycerone phosphate + D-Glyceraldehyde 3-phosphate <=> D-Fructose 1,6-bisphosphate. Reaction R01068 (A0V43_06985, A0V43_14610), as in step 4 of reaction sequence 1.
Step 8: D-Fructose 1,6-bisphosphate => D-Fructose 6-phosphate. D-Fructose 1,6-bisphosphate + H2O <=> D-Fructose 6-phosphate + Orthophosphate (R00762, EC 3.1.3.11). Catalysed by fructose-1,6-bisphosphatase II: glpX (A0V43_14595).

Reaction sequence 3:
Step 1: Pyruvate + Thiamin diphosphate => 2-(alpha-Hydroxyethyl)thiamine diphosphate. Pyruvate + Thiamin diphosphate <=> 2-(alpha-Hydroxyethyl)thiamine diphosphate + CO2 (R00014, EC 1.2.4.1). Catalysed by pyruvate dehydrogenase E1 component subunit alpha: A0V43_02465, A0V43_13910; pyruvate dehydrogenase E1 component subunit beta: A0V43_02470, A0V43_13905.
Step 2: 2-(alpha-Hydroxyethyl)thiamine diphosphate + Enzyme N6-(lipoyl)lysine <=> [Dihydrolipoyllysine-residue acetyltransferase] S-acetyldihydrolipoyllysine + Thiamin diphosphate (R03270, EC 1.2.4.1). Catalysed by pyruvate dehydrogenase E1 component subunit alpha: A0V43_02465, A0V43_13910; pyruvate dehydrogenase E1 component subunit beta: A0V43_02470, A0V43_13905.
Step 3: [Dihydrolipoyllysine-residue acetyltransferase] S-acetyldihydrolipoyllysine <=> Acetyl-CoA + Enzyme N6-(dihydrolipoyl)lysine. Acetyl-CoA + Enzyme N6-(dihydrolipoyl)lysine <=> CoA + [Dihydrolipoyllysine-residue acetyltransferase] S-acetyldihydrolipoyllysine (R02569, EC 2.3.1.12). Catalysed by pyruvate dehydrogenase E2 component (dihydrolipoyllysine-residue acetyltransferase): A0V43_02475, A0V43_04115, A0V43_13915.
Alternative to steps 1-3: Pyruvate => Acetyl-CoA. Pyruvate + CoA + NAD+ <=> Acetyl-CoA + CO2 + NADH + H+ (R00209, EC 1.2.1.104). Catalysed by pyruvate dehydrogenase E1 component subunit alpha: A0V43_02465, A0V43_13910; pyruvate dehydrogenase E1 component subunit beta: A0V43_02470, A0V43_13905; dihydrolipoyl dehydrogenase: A0V43_02480, A0V43_09775; pyruvate dehydrogenase E2 component (dihydrolipoyllysine-residue acetyltransferase): A0V43_02475, A0V43_04115, A0V43_13915. Alternatively: 2 Reduced ferredoxin + Acetyl-CoA + CO2 + 2 H+ <=> 2 Oxidized ferredoxin + Pyruvate + CoA (R01196, EC 1.2.7.11). Catalysed by 2-oxoglutarate/2-oxoacid ferredoxin oxidoreductase subunit beta: A0V43_03655.
Step 4: Enzyme N6-(dihydrolipoyl)lysine <=> Enzyme N6-(lipoyl)lysine. Enzyme N6-(dihydrolipoyl)lysine + NAD+ <=> Enzyme N6-(lipoyl)lysine + NADH + H+ (R07618, EC 1.8.1.4). Catalysed by dihydrolipoyl dehydrogenase: A0V43_02480, A0V43_09775.

Further reactions:
alpha-D-Glucose <=> beta-D-Glucose (R01602, EC 5.1.3.3). Catalysed by aldose 1-epimerase: A0V43_06815, A0V43_06870.
beta-D-Glucose => beta-D-Glucose 6-phosphate. ATP + beta-D-Glucose <=> ADP + beta-D-Glucose 6-phosphate (R01600, EC 2.7.1.2). Catalysed by glucokinase: A0V43_10110.
alpha-D-Glucose 6-phosphate <=> beta-D-Glucose 6-phosphate (R02739, EC 5.3.1.9). Catalysed by glucose-6-phosphate isomerase: A0V43_12540.
alpha-D-Glucose 6-phosphate <=> beta-D-Fructose 6-phosphate (R02740, EC 5.3.1.9). Catalysed by glucose-6-phosphate isomerase: A0V43_12540.
Acetate => Acetyl-CoA. ATP + Acetate + CoA <=> AMP + Diphosphate + Acetyl-CoA (R00235, EC 6.2.1.1). Catalysed by acetyl-CoA synthetase: A0V43_11875.
Acetaldehyde <=> Acetate. Acetaldehyde + NAD+ + H2O <=> Acetate + NADH + H+ (R00710, EC 1.2.1.3). Catalysed by aldehyde dehydrogenase (NAD+): A0V43_04700, A0V43_07835.
Acetaldehyde <=> Acetate. Acetaldehyde + NADP+ + H2O <=> Acetate + NADPH + H+ (R00711, EC 1.2.1.-). Catalysed by aldehyde dehydrogenase: A0V43_01040, A0V43_13825.
(S)-Lactate <=> Pyruvate. (S)-Lactate + NAD+ <=> Pyruvate + NADH + H+ (R00703, EC 1.1.1.27). Catalysed by L-lactate dehydrogenase: A0V43_18180.
Ethanol <=> Acetaldehyde. Ethanol + NAD+ <=> Acetaldehyde + NADH + H+ (R00754, EC 1.1.1.1). Catalysed by S-(hydroxymethyl)glutathione dehydrogenase / alcohol dehydrogenase: A0V43_02010, A0V43_11780; alcohol dehydrogenase, propanol-preferring: A0V43_01045.
D-Glucose 1-phosphate <=> alpha-D-Glucose 6-phosphate (R00959, EC 5.4.2.2). Catalysed by phosphoglucomutase: A0V43_00370; phosphomannomutase / phosphoglucomutase: A0V43_17625.
D-Glucose => alpha-D-Glucose 6-phosphate. Protein N(pi)-phospho-L-histidine + D-Glucose <=> Protein histidine + alpha-D-Glucose 6-phosphate (R02738, EC 2.7.1.199). Catalysed by sugar PTS system EIIA component: A0V43_14885; glucose PTS system EIICBA or EIICB component: A0V43_02255.
Salicin => Salicin 6-phosphate. Protein N(pi)-phospho-L-histidine + Salicin <=> Protein histidine + Salicin 6-phosphate (R04394, EC 2.7.1.-). Catalysed by sugar PTS system EIIA component: A0V43_14885.
Salicin 6-phosphate => beta-D-Glucose 6-phosphate. Salicin 6-phosphate + H2O <=> Salicyl alcohol + beta-D-Glucose 6-phosphate (R05134, EC 3.2.1.86). Catalysed by 6-phospho-beta-glucosidase: A0V43_13890; 6-phospho-beta-glucosidase: A0V43_01845, A0V43_06600, A0V43_09620, A0V43_11370.
Arbutin => Arbutin 6-phosphate. Protein N(pi)-phospho-L-histidine + Arbutin <=> Protein histidine + Arbutin 6-phosphate (R05132, EC 2.7.1.-). Catalysed by sugar PTS system EIIA component: A0V43_14885.
Arbutin 6-phosphate => beta-D-Glucose 6-phosphate. Arbutin 6-phosphate + H2O <=> Hydroquinone + beta-D-Glucose 6-phosphate (R05133, EC 3.2.1.86). Catalysed by 6-phospho-beta-glucosidase: A0V43_13890; 6-phospho-beta-glucosidase: A0V43_01845, A0V43_06600, A0V43_09620, A0V43_11370.

Compounds on the reference map, across all species:
Pyruvate; Acetyl-CoA; D-Glucose; Acetate; Oxaloacetate; Thiamin diphosphate; Phosphoenolpyruvate; Acetaldehyde; D-Fructose 6-phosphate; D-Glucose 1-phosphate; Glycerone phosphate; D-Glyceraldehyde 3-phosphate; (S)-Lactate; 3-Phospho-D-glycerate; beta-D-Glucose; 3-Phospho-D-glyceroyl phosphate; alpha-D-Glucose; D-Fructose 1,6-bisphosphate; Ethanol; 2-Phospho-D-glycerate; alpha-D-Glucose 6-phosphate; 2,3-Bisphospho-D-glycerate; beta-D-Glucose 6-phosphate; Salicin; 2-(alpha-Hydroxyethyl)thiamine diphosphate; Arbutin; Arbutin 6-phosphate; Salicin 6-phosphate; Enzyme N6-(lipoyl)lysine; Enzyme N6-(dihydrolipoyl)lysine; [Dihydrolipoyllysine-residue acetyltransferase] S-acetyldihydrolipoyllysine

The pathway described above: Glycolysis / Gluconeogenesis - Geobacillus sp. JS12
KEGG pathway gej00010
Class: Metabolism > Carbohydrate metabolism

Glycolysis is the process of converting glucose into pyruvate and generating small amounts of ATP (energy) and NADH (reducing power). It is a central pathway that produces important precursor metabolites: six-carbon compounds of glucose-6P and fructose-6P and three-carbon compounds of glycerone-P, glyceraldehyde-3P, glycerate-3P, phosphoenolpyruvate, and pyruvate. Acetyl-CoA, another important precursor metabolite, is produced by oxidative decarboxylation of pyruvate. When the enzyme genes of this pathway are examined in completely sequenced genomes, the reaction steps of three-carbon compounds from glycerone-P to pyruvate form a conserved core module, which is found in almost all organisms and which sometimes contains operon structures in bacterial genomes. Gluconeogenesis is a synthesis pathway of glucose from noncarbohydrate precursors. It is essentially a reversal of glycolysis with minor variations of alternative paths.

Modules complete in this genome:
Glycolysis, core module involving three-carbon compounds (M00002)
Gluconeogenesis, oxaloacetate => fructose-6P (M00003)
Glycolysis (Embden-Meyerhof pathway), glucose => pyruvate (M00001)
Pyruvate oxidation, pyruvate => acetyl-CoA (M00307)

Related pathways:
Citrate cycle (TCA cycle); Pentose phosphate pathway; Starch and sucrose metabolism; Pyruvate metabolism; Propanoate metabolism; Carbon fixation by Calvin cycle
